K. phaffi model iMT1026 Near - zero (bcoltman/Kphaffii_NearZero): N-Glycan metabolism
Organism: Komagataella phaffii GS115
31 reactions and 36 genes.

1. Glycolipid 1,6-alpha-D-mannosyltransferase, Golgi apparatus (G16MTg), EC 2.4.1.131
   GDP-D-mannose + beta-D-Mannosyldiacetylchitobiosyldiphosphodolichol → GDP + H+ + alpha-D-mannosyl-beta-D-mannosyl-diacetylchitobiosyldiphosphodolichol  (Golgi Apparatus)
   Genes: PAS_chr3_1162 or PAS_chr2-2_0201 or PAS_chr1-4_0050 or PAS_chr2-2_0105

2. Glycolipid 1,3-alpha-D-mannosyltransferase, Golgi apparatus (G13MTg), EC 2.4.1.131
   GDP-D-mannose + alpha-D-mannosyl-beta-D-mannosyl-diacetylchitobiosyldiphosphodolichol → GDP + H+ + (alpha-D-mannosyl)2-beta-D-mannosyl-diacetylchitobiosyldiphosphodolichol  (Golgi Apparatus)
   Genes: PAS_chr3_1162 or PAS_chr2-2_0201 or PAS_chr1-4_0050 or PAS_chr2-2_0105

3. Glycolipid 1,2-alpha-D-mannosyltransferase, Golgi apparatus (G12MT1g), EC 2.4.1.131
   GDP-D-mannose + (alpha-D-mannosyl)2-beta-D-mannosyl-diacetylchitobiosyldiphosphodolichol → GDP + H+ + (alpha-D-mannosyl)3-beta-D-mannosyl-diacetylchitodiphosphodolichol  (Golgi Apparatus)
   Genes: PAS_chr3_1162 or PAS_chr2-2_0201 or PAS_chr1-4_0050 or PAS_chr2-2_0105

4. Glycolipid 1,2-alpha-D-mannosyltransferase, Golgi apparatus (G12MT2g), EC 2.4.1.131
   GDP-D-mannose + (alpha-D-mannosyl)3-beta-D-mannosyl-diacetylchitodiphosphodolichol → GDP + H+ + (alpha-D-Mannosyl)4-beta-D-mannosyl-diacetylchitobiosyldiphosphodolichol  (Golgi Apparatus)
   Genes: PAS_chr3_1162 or PAS_chr2-2_0201 or PAS_chr1-4_0050 or PAS_chr2-2_0105

5. Dolichol kinase (DOLK), EC 2.7.1.108
   CTP + Dolichol → H+ + CDP + Dolichyl phosphate  (cytosol)
   Genes: PAS_chr2-1_0498

6. ALG7 (GLCNACPT), EC 2.7.8.15
   UDP-N-acetyl-D-glucosamine + Dolichyl phosphate → UMP + N-Acetyl-D-glucosaminyldiphosphodolichol  (cytosol)
   Genes: PAS_chr2-1_0727

7. ALG13-ALG14 (GLCNACT), EC 2.4.1.141
   UDP-N-acetyl-D-glucosamine + N-Acetyl-D-glucosaminyldiphosphodolichol → H+ + UDP + N,N'-Chitobiosyldiphosphodolichol  (cytosol)
   Genes: PAS_chr3_0944 or PAS_chr1-4_0448

8. ALG1 (BDMT), EC 2.4.1.142
   GDP-D-mannose + N,N'-Chitobiosyldiphosphodolichol → H+ + GDP + beta-D-Mannosyldiacetylchitobiosyldiphosphodolichol  (cytosol)
   Genes: PAS_chr2-1_0759

9. ALG2 (G13MT), EC 2.4.1.132
   GDP-D-mannose + beta-D-Mannosyldiacetylchitobiosyldiphosphodolichol → H+ + GDP + alpha-D-mannosyl-beta-D-mannosyl-diacetylchitobiosyldiphosphodolichol  (cytosol)
   Genes: PAS_c121_0002

10. ALG2 (G16MT), EC 2.4.1.132
   GDP-D-mannose + alpha-D-mannosyl-beta-D-mannosyl-diacetylchitobiosyldiphosphodolichol → H+ + GDP + (alpha-D-mannosyl)2-beta-D-mannosyl-diacetylchitobiosyldiphosphodolichol  (cytosol)
   Genes: PAS_c121_0002

11. ALG11 (G12MT1), EC 2.4.1.131
   GDP-D-mannose + (alpha-D-mannosyl)2-beta-D-mannosyl-diacetylchitobiosyldiphosphodolichol → H+ + GDP + (alpha-D-mannosyl)3-beta-D-mannosyl-diacetylchitodiphosphodolichol  (cytosol)
   Genes: PAS_chr1-4_0417

12. ALG11 (G12MT2), EC 2.4.1.131
   GDP-D-mannose + (alpha-D-mannosyl)3-beta-D-mannosyl-diacetylchitodiphosphodolichol → H+ + GDP + (alpha-D-Mannosyl)4-beta-D-mannosyl-diacetylchitobiosyldiphosphodolichol  (cytosol)
   Genes: PAS_chr1-4_0417

13. UDPglucose:dolichyl-phosphate beta-D-glucosyltransferase (UDPDOLPT), EC 2.4.1.117
   UDP-glucose [cytosol] + Dolichyl phosphate [cytosol] → UDP [cytosol] + Dolichyl beta-D-glucosyl phosphate [endoplasmic Reticulum]
   Genes: PAS_chr3_0552

14. ALG6 (DOLPGT1), EC 2.4.1.267
   Dolichyl beta-D-glucosyl phosphate + (GlcNAc)2(Man)9(PP-Dol)1 → Dolichyl phosphate + H+ + (Glc)1(GlcNAc)2(Man)9(PP-Dol)1  (endoplasmic Reticulum)
   Genes: PAS_chr2-1_0549

15. dolichyl-phosphate phosphohydrolase (DOLPHer), EC 3.1.3.51
   H2O + Dolichyl phosphate → Phosphate + Dolichol  (endoplasmic Reticulum)

16. ALG8 (DOLPGT2), EC 2.4.1.265
   Dolichyl beta-D-glucosyl phosphate + (Glc)1(GlcNAc)2(Man)9(PP-Dol)1 → Dolichyl phosphate + H+ + (Glc)2(GlcNAc)2(Man)9(PP-Dol)1  (endoplasmic Reticulum)
   Genes: PAS_chr3_0999

17. ALG10 (DOLPGT3), EC 2.4.1.256
   Dolichyl beta-D-glucosyl phosphate + (Glc)2(GlcNAc)2(Man)9(PP-Dol)1 → Dolichyl phosphate + H+ + (Glc)3(GlcNAc)2(Man)9(PP-Dol)1  (endoplasmic Reticulum)
   Genes: PAS_chr1-4_0475

18. STT (DOLASNT), EC 2.4.1.119
   (Glc)3(GlcNAc)2(Man)9(PP-Dol)1 → Dolichyl diphosphate + (Glc)3(GlcNAc)2(Man)9(Asn)1  (endoplasmic Reticulum)
   Genes: PAS_chr1-4_0685 and PAS_chr2-1_0423 and PAS_chr1-3_0248 and PAS_chr2-2_0346 and PAS_chr3_0741 and PAS_chr3_1142 and PAS_chr4_0610

19. Dolichyl-diphosphate phosphohydrolase (DOLPPP), EC 3.6.1.43
   H2O + Dolichyl diphosphate → Phosphate + Dolichyl phosphate + H+  (endoplasmic Reticulum)
   Genes: PAS_chr4_0264

20. mannosyl-oligosaccharide glucosidase, endoplasmic reticulum (MG1er), EC 3.2.1.106
   H2O + (Glc)3(GlcNAc)2(Man)9(Asn)1 → D-Glucose + (Glc)2(GlcNAc)2(Man)9(Asn)1  (endoplasmic Reticulum)
   Genes: PAS_chr1-1_0215

21. mannosyl-oligosaccharide glucosidase, endoplasmic reticulum (MG2er), EC 3.2.1.84
   H2O + (Glc)2(GlcNAc)2(Man)9(Asn)1 → D-Glucose + (Glc)1(GlcNAc)2(Man)9(Asn)1  (endoplasmic Reticulum)
   Genes: PAS_chr2-1_0778

22. mannosyl-oligosaccharide glucosidase, endoplasmic reticulum (MG3er), EC 3.2.1.84
   H2O + (Glc)1(GlcNAc)2(Man)9(Asn)1 → D-Glucose + (GlcNAc)2(Man)9(Asn)1  (endoplasmic Reticulum)
   Genes: PAS_chr2-1_0778

23. mannosyl-oligosaccharide 1,2-alpha-mannosidase, endoplasmic reticulum (MM8Ber), EC 3.2.1.113
   H2O + (GlcNAc)2(Man)9(Asn)1 → D-Mannose + G10694  (endoplasmic Reticulum)
   Genes: PAS_chr2-1_0753 or PAS_chr3_0891

24. Dolichyl-phosphate D-mannosyltransferase (DOLPMTcer), EC 2.4.1.83
   GDP-D-mannose [cytosol] + Dolichyl phosphate [cytosol] → GDP [cytosol] + Dolichyl phosphate D-mannose [endoplasmic Reticulum]
   Genes: PAS_chr1-1_0459

25. Dolichyl-phosphate-mannose--protein mannosyltransferase, endoplasmic reticular (dolpmmer), EC 2.4.1.109
   Dolichyl phosphate D-mannose → Dolichyl phosphate + H+ + Mannan  (endoplasmic Reticulum)
   Genes: PAS_chr2-1_0212 or PAS_chr4_0777 or PAS_chr2-1_0256

26. ALG3 (DOLPMT1), EC 2.4.1.258
   Dolichyl phosphate D-mannose + (alpha-D-Mannosyl)4-beta-D-mannosyl-diacetylchitobiosyldiphosphodolichol → Dolichyl phosphate + H+ + (GlcNAc)2(Man)6(PP-Dol)1  (endoplasmic Reticulum)
   Genes: PAS_chr4_0712

27. ALG9 (DOLPMT2), EC 2.4.1.259
   Dolichyl phosphate D-mannose + (GlcNAc)2(Man)6(PP-Dol)1 → Dolichyl phosphate + H+ + (GlcNAc)2(Man)7(PP-Dol)1  (endoplasmic Reticulum)
   Genes: PAS_chr2-2_0036

28. ALG12 (DOLPMT3), EC 2.4.1.260
   Dolichyl phosphate D-mannose + (GlcNAc)2(Man)7(PP-Dol)1 → Dolichyl phosphate + H+ + (GlcNAc)2(Man)8(PP-Dol)1  (endoplasmic Reticulum)
   Genes: PAS_chr4_0544

29. ALG9 (DOLPMT4), EC 2.4.1.261
   Dolichyl phosphate D-mannose + (GlcNAc)2(Man)8(PP-Dol)1 → Dolichyl phosphate + H+ + (GlcNAc)2(Man)9(PP-Dol)1  (endoplasmic Reticulum)
   Genes: PAS_chr2-2_0036

30. initiation-specific alpha-1,6-mannosyltransferase (DOLPMT5), EC 2.4.1.232
   GDP-D-mannose + G10694 → GDP + H+ + (GlcNAc)2(Man)9(Asn)1  (Golgi Apparatus)
   Genes: PAS_chr1-3_0251

31. alpha-mannosidase (16MANASE), EC 3.2.1.24
   H2O + (GlcNAc)1(Man)3 ⇌ (GlcNAc)1(Man)2 + D-Mannose  (vacuole)
   Genes: PAS_chr4_0790